filtered-Reactions.tbl (DriesClose/Validation-PaRMMoSaHN): glucosylglycerol biosynthesis
Organism: an organism or community that the file does not name
8 reactions and 6 genes.

1. sn-Glycerol-3-phosphate:NAD+ 2-oxidoreductase (rxn00611_c0), EC 1.1.1.8
   H+ + NADH + Glycerone-phosphate -> NAD + Glycerol-3-phosphate  (cytosol)
   Genes: BPNJPA_08520

2. sn-Glycerol-3-phosphate:NADP+ 2-oxidoreductase (rxn00612_c0), EC 1.1.1.94
   H+ + NADPH + Glycerone-phosphate -> NADP + Glycerol-3-phosphate  (cytosol)
   Genes: BPNJPA_08520

3. ATP:alpha-D-glucose-1-phosphate adenylyltransferase (rxn00695_c0), EC 2.7.7.27
   ATP + Glucose-1-phosphate <-> PPi + ADPglucose  (cytosol)
   Genes: BPNJPA_01420 or BPNJPA_01425 or BPNJPA_14855

4. alpha-D-Glucose 1-phosphate 1,6-phosphomutase (rxn00704_c0), EC 5.4.2.2, 2.7.5.1
   Glucose-1-phosphate <-> D-glucose-6-phosphate  (cytosol)
   Genes: BPNJPA_01295

5. D-Ribose 1,5-phosphomutase (rxn00778_c0), EC 5.4.2.7, 2.7.5.6
   Ribose 1-phosphate <-> ribose-5-phosphate  (cytosol)
   Genes: BPNJPA_00425 or BPNJPA_01295

6. alpha-D-Hexose 1-phosphate 1,6-phosphomutase (rxn02379_c0), EC 5.4.2.2, 2.7.5.1
   alpha-D-Hexose 1-phosphate <-> alpha-D-Hexose 6-phosphate  (cytosol)
   Genes: BPNJPA_01295

7. alpha-D-glucose 1,6-phosphomutase (rxn12204_c0), EC 5.4.2.2, 2.7.5.1
   Glucose-1-phosphate <-> beta-D-Glucose 6-phosphate  (cytosol)
   Genes: BPNJPA_01295

8. D-Ribose 1,5-phosphomutase (rxn15115_c0), EC 5.4.2.7, 2.7.5.6
   Ribose 1-phosphate <-> alpha-D-Ribose 5-phosphate  (cytosol)
   Genes: BPNJPA_00425 or BPNJPA_01295